One subsystem of 1719.86 (emmamglass/Bacterial_Pathogens_GENRE_Database), a genome-scale metabolic model of Corynebacterium pseudotuberculosis: 6 reactions and 1 gene.
The model file names no subsystems; reactions are grouped by the subsystem or pathway that their identifiers have in BiGG, VMH, KEGG or MetaCyc, so a group may be only a fragment of its pathway.
Identifiers like cpl:Cp3995_0925 are KEGG genes, often of other species, which seem to stand in for this genome's matching genes.

reaction | equation | compartment | EC | gene rule | PMID
2-(2'-methylthio)ethylmalate hydroxymutase | 2-(2'-Methylthio)ethylmalate ⇌ 3-(2'-Methylthio)ethylmalate | cytosol | 5.4.4.- | cpl:Cp3995_0925 | -
2-(3'-methylthio)heptylmalate hydroxymutase | 2-(7'-Methylthio)heptylmalate ⇌ 3-(7'-Methylthio)heptylmalate | cytosol | 5.4.4.- | cpl:Cp3995_0925 | -
2-(3'-methylthio)butylmalate hydroxymutase | 2-(4'-Methylthio)butylmalate ⇌ 3-(4'-Methylthio)butylmalate | cytosol | 5.4.4.- | cpl:Cp3995_0925 | -
2-(3'-methylthio)pentylmalate hydroxymutase | 2-(5'-Methylthio)pentylmalate ⇌ 3-(5'-Methylthio)pentylmalate | cytosol | 5.4.4.- | cpl:Cp3995_0925 | -
2-(3'-methylthio)hexylmalate hydroxymutase | 2-(6'-Methylthio)hexylmalate ⇌ 3-(6'-Methylthio)hexylmalate | cytosol | 5.4.4.- | cpl:Cp3995_0925 | -
2-(3'-methylthio)propylmalate hydroxymutase | 2-(3'-Methylthio)propylmalate ⇌ 3-(3'-Methylthio)propylmalate | cytosol | 5.4.4.- | cpl:Cp3995_0925 | -

Subsystem: Glucosinolate biosynthesis